AGORA2 Helicobacter pylori GAM96Ai: Beta-alanine metabolism
Organism: Helicobacter pylori GAM96Ai
5 reactions and 5 genes.
Reactions are grouped by the subsystem they have in other AGORA2 strains.

1. Aminobutyraldehyde Dehydrogenase, EC 1.2.1.-, 1.2.1.19, 1.2.1.3
   4-Aminobutanal + H2O + NAD+ -> 4-Aminobutanoate + 2 H+ + NADH  (cytoplasm)
   Genes: WP_001969606.1 or WP_001968500.1 or HMPREF1430_RS01000

2. 4-Aminobutyraldehyde:nad[c]+ oxidoreductase, EC 1.2.1.3
   4-Aminobutanal + H2O + NADP+ <-> 4-Aminobutanoate + 2 H+ + NADPH  (cytoplasm)
   Genes: WP_001969606.1

3. Aspartate 1-Decarboxylase, EC 4.1.1.11, 4.1.1.15
   L-aspartate + H+ -> beta-alanine + CO2  (cytoplasm)
   Genes: 1159058.3.214.peg

4. beta-Alanyl-N(pai)-methyl-L-histidine hydrolase
   Anserine + H2O <-> 3-Methylhistidine + beta-alanine  (cytoplasm)
   Genes: HMPREF1430_RS02295

5. Beta-Aminopropion Aldehyde:NAD+ Oxidoreductase
   beta-Aminopropion aldehyde + H2O + NAD+ -> beta-alanine + 2 H+ + NADH  (cytoplasm)
   Genes: WP_001969606.1

Genes: WP_001969606.1, WP_001968500.1, HMPREF1430_RS01000, 1159058.3.214.peg, HMPREF1430_RS02295